Drug metabolism - other enzymes in [Clostridium] sp. CAG:921 (metagenomic species pangenome msp_1257)
Subsystem of Gut microbiome atlas model msp_1257, a genome-scale metabolic model of [Clostridium] sp. CAG:921 (metagenomic species pangenome msp_1257). It holds 6 reactions.
The model file names no subsystems; reactions are grouped by the subsystem or pathway that their identifiers have in BiGG, VMH, KEGG or MetaCyc, so a group may be only a fragment of its pathway.

- NH3 + Doxifluridine => H2O + H+ + 5'-Deoxy-5-fluorocytidine in the cytosol. 5'-deoxy-5-fluorocytidine aminohydrolase (EC 3.5.4.5), no gene assigned.
- PRPP + 5-FU => PPi + 5-Fluorouridine monophosphate in the cytosol. 5-fluorouridine monophosphate:diphosphate (EC 2.4.2.10), no gene assigned.
- ATP + 5-Fluorouridine <=> ADP + 5-Fluorouridine monophosphate in the cytosol. ATP:5-fluorouridine 5'-phosphotransferase (EC 2.7.1.48), no gene assigned.
- PRPP + Mercaptopurine <=> PPi + 6-Thioinosine 5'-monophosphate in the cytosol. 6-thioinosine 5'-monophosphate:diphosphate (EC 2.4.2.8), no gene assigned.
- PRPP + 6-Methylmercaptopurine => PPi + 6-Methylthioinosine-5'-monophosphate in the cytosol. 6-methylthiopurine 5'-monophosphate ribonucleotide:diphosphate (EC 2.4.2.8), no gene assigned.
- PRPP + Thioguanine <=> PPi + 6-Thioguanosine monophosphate in the cytosol. 6-thioguanosine monophosphate:diphosphate (EC 2.4.2.8), no gene assigned.